Biosynthesis of various antibiotics - Bacillus subtilis subsp. subtilis BSP1
KEGG pathway bsl00998
Organism: Bacillus subtilis subsp. subtilis BSP1 (Prokaryotes > Bacteria > Bacilli > Bacillus)
The steps and any description are KEGG's general ones. This genome's genes are matched to them by orthology.
Class: Metabolism > Biosynthesis of other secondary metabolites

## Bacilysin biosynthesis, prephenate => bacilysin (module M00787, complete in this genome)
1. Prephenate => 3-[(4R)-4-Hydroxycyclohexa-1,5-dien-1-yl]-2-oxopropanoate. Prephenate <=> 3-[(4R)-4-Hydroxycyclohexa-1,5-dien-1-yl]-2-oxopropanoate + CO2 (R10934, EC 4.1.1.100). Catalysed by prephenate decarboxylase: A7A1_0193.
2. 3-[(4R)-4-Hydroxycyclohexa-1,5-dien-1-yl]-2-oxopropanoate <=> 3-[(1E,4R)-4-Hydroxycyclohex-2-en-1-ylidene]-2-oxopropanoate (R11065, EC 5.3.3.19). Catalysed by 3-[(4R)-4-hydroxycyclohexa-1,5-dien-1-yl]-2-oxopropanoate isomerase: A7A1_0192.
3. 3-[(1E,4R)-4-Hydroxycyclohex-2-en-1-ylidene]-2-oxopropanoate => (3E)-3-[(1R,5R,6S)-5-Hydroxy-7-oxabicyclo[4.1.0]heptan-2-ylidene]-2-oxopropanoate. Reaction R11066. No gene is listed for this step.
4. (3E)-3-[(1R,5R,6S)-5-Hydroxy-7-oxabicyclo[4.1.0]heptan-2-ylidene]-2-oxopropanoate => 3-[(1R,2S,5R,6S)-5-Hydroxy-7-oxabicyclo[4.1.0]heptan-2-yl]-2-oxopropanoate. (3E)-3-[(1R,5R,6S)-5-Hydroxy-7-oxabicyclo[4.1.0]heptan-2-ylidene]-2-oxopropanoate + NADH + H+ <=> 3-[(1R,2S,5R,6S)-5-Hydroxy-7-oxabicyclo[4.1.0]heptan-2-yl]-2-oxopropanoate + NAD+ (R11067). Catalysed by bacilysin biosynthesis oxidoreductase BacG: A7A1_0187.
5. 3-[(1R,2S,5R,6S)-5-Hydroxy-7-oxabicyclo[4.1.0]heptan-2-yl]-2-oxopropanoate => L-Dihydroanticapsin. 3-[(1R,2S,5R,6S)-5-Hydroxy-7-oxabicyclo[4.1.0]heptan-2-yl]-2-oxopropanoate + L-Phenylalanine <=> L-Dihydroanticapsin + Phenylpyruvate (R11068). Catalysed by bacilysin biosynthesis transaminase BacF: A7A1_0188.
6. L-Dihydroanticapsin => L-Anticapsin. L-Dihydroanticapsin + NAD+ <=> L-Anticapsin + NADH + H+ (R10917, EC 1.1.1.385). Catalysed by dihydroanticapsin dehydrogenase: A7A1_0191.
7. L-Anticapsin => Bacilysin. L-Anticapsin + L-Alanine + ATP <=> Bacilysin + Orthophosphate + ADP (R11064, EC 6.3.2.49). Catalysed by L-alanine-L-anticapsin ligase: A7A1_0190.

## Kanosamine biosynthesis, glucose-6P => kanosamine (module M00877, complete in this genome)
1. D-Glucose 6-phosphate => 3-Dehydro-D-glucose 6-phosphate. D-Glucose 6-phosphate + NAD+ <=> 3-Dehydro-D-glucose 6-phosphate + NADH + H+ (R10519, EC 1.1.1.361). Catalysed by glucose-6-phosphate 3-dehydrogenase: A7A1_3681.
2. 3-Dehydro-D-glucose 6-phosphate => Kanosamine 6-phosphate. Kanosamine 6-phosphate + 2-Oxoglutarate <=> 3-Dehydro-D-glucose 6-phosphate + L-Glutamate (R10698, EC 2.6.1.104). Catalysed by 3-dehydro-glucose-6-phosphate---glutamate transaminase: A7A1_3679.
3. Kanosamine 6-phosphate => Kanosamine. Kanosamine 6-phosphate + H2O <=> Kanosamine + Orthophosphate (R10547, EC 3.1.3.92). Catalysed by kanosamine-6-phosphate phosphatase: A7A1_3680.

## Further reactions
- Anthraniloyl-CoA => 2-Methylquinolin-4-ol. Anthraniloyl-CoA + 2 Malonyl-CoA <=> 2-Methylquinolin-4-ol + 3 CO2 + 3 CoA (R12049, EC 2.3.1.-). Catalysed by acyl carrier protein: A7A1_3493.

## Modules complete in this genome
- Kanosamine biosynthesis, glucose-6P => kanosamine (M00877)
- Bacilysin biosynthesis, prephenate => bacilysin (M00787)
